One subsystem of AGORA2 Escherichia coli TA124, a genome-scale metabolic model of Escherichia coli TA124, version 2.01: 1145 reactions (part 4 of 6).

reaction | equation | compartment | EC | gene rule | PMID
Glycyl-L-asparagine transport via ABC system, periplasmatic | ATP [cytosol] + Glycyl-L-asparagine [periplasm] + H2O [cytosol] => ADP [cytosol] + Glycyl-L-asparagine [cytosol] + H+ [cytosol] + phosphate [cytosol] | several | - | - | -
Glycyl-L-aspartate diffusion extracellular to periplasm | Glycyl-L-aspartate [extracellular space] <=> Glycyl-L-aspartate [periplasm] | several | - | - | -
Glycyl-L-aspartate transport via ABC system, periplasmatic | ATP [cytosol] + Glycyl-L-aspartate [periplasm] + H2O [cytosol] => ADP [cytosol] + Glycyl-L-aspartate [cytosol] + H+ [cytosol] + phosphate [cytosol] | several | - | - | -
glycine betaine diffusion extracellular to periplasm | glycine betaine [extracellular space] <=> glycine betaine [periplasm] | several | - | - | -
Glycine betaine transport via ABC system, periplasmatic | ATP [cytosol] + glycine betaine [periplasm] + H2O [cytosol] => ADP [cytosol] + glycine betaine [cytosol] + H+ [cytosol] + phosphate [cytosol] | several | - | - | -
Glycine betaine transport via proton symport, reversible, periplasmatic | glycine betaine [periplasm] + H+ [periplasm] <=> glycine betaine [cytosol] + H+ [cytosol] | several | - | - | -
Glycerol 3-phosphate diffusion extracellular to periplasm | Glycerol 3-phosphate [extracellular space] <=> Glycerol 3-phosphate [periplasm] | several | - | - | -
sn-Glycerol 3-phosphate transport via ABC system, periplasmatic | ATP [cytosol] + Glycerol 3-phosphate [periplasm] + H2O [cytosol] => ADP [cytosol] + Glycerol 3-phosphate [cytosol] + H+ [cytosol] + phosphate [cytosol] | several | 3.6.3.20 | - | -
glycerol-3-phosphate transport in via proton symport irreversible, periplasmatic | Glycerol 3-phosphate [periplasm] + H+ [periplasm] => Glycerol 3-phosphate [cytosol] + H+ [cytosol] | several | - | - | -
glycolate diffusion extracellular to periplasm | glycolate [extracellular space] <=> glycolate [periplasm] | several | - | - | -
glycolate transport via proton symport, reversible, periplasmatic | glycolate [periplasm] + H+ [periplasm] <=> glycolate [cytosol] + H+ [cytosol] | several | - | - | -
Gly-Cys diffusion extracellular to periplasm | Gly-Cys [extracellular space] <=> Gly-Cys [periplasm] | several | - | - | -
Gly-Cys ABC transporter, periplasmatic | ATP [cytosol] + Gly-Cys [periplasm] + H2O [cytosol] => ADP [cytosol] + Gly-Cys [cytosol] + H+ [cytosol] + phosphate [cytosol] | several | - | - | -
Glycerol diffusion extracellular to periplasm | Glycerol [extracellular space] <=> Glycerol [periplasm] | several | - | - | -
Glycerol Transport via Channel, periplasmatic | Glycerol [cytosol] <=> Glycerol [periplasm] | several | - | - | -
Glycyl-L-glutamine diffusion extracellular to periplasm | Glycyl-L-glutamine [extracellular space] <=> Glycyl-L-glutamine [periplasm] | several | - | - | -
Glycyl-L-glutamine transport via ABC system, periplasmatic | ATP [cytosol] + Glycyl-L-glutamine [periplasm] + H2O [cytosol] => ADP [cytosol] + Glycyl-L-glutamine [cytosol] + H+ [cytosol] + phosphate [cytosol] | several | - | - | -
Glycyl-L-glutamate diffusion extracellular to periplasm | Glycyl-L-glutamate [extracellular space] <=> Glycyl-L-glutamate [periplasm] | several | - | - | -
Glycyl-L-glutamate transport via ABC system, periplasmatic | ATP [cytosol] + Glycyl-L-glutamate [periplasm] + H2O [cytosol] => ADP [cytosol] + Glycyl-L-glutamate [cytosol] + H+ [cytosol] + phosphate [cytosol] | several | - | - | -
Glycylleucine diffusion extracellular to periplasm | Glycylleucine [extracellular space] <=> Glycylleucine [periplasm] | several | - | - | -
Transport of Glycylleucine by the Apical Pept1 Amino Acid Transporters, periplasmatic | Glycylleucine [periplasm] + H+ [periplasm] => Glycylleucine [cytosol] + H+ [cytosol] | several | - | - | -
Glycyl-L-methionine diffusion extracellular to periplasm | Glycyl-L-methionine [extracellular space] <=> Glycyl-L-methionine [periplasm] | several | - | - | -
Glycyl-L-methionine transport via ABC system, periplasmatic | ATP [cytosol] + Glycyl-L-methionine [periplasm] + H2O [cytosol] => ADP [cytosol] + Glycyl-L-methionine [cytosol] + H+ [cytosol] + phosphate [cytosol] | several | - | - | -
Glycylphenylalanine diffusion extracellular to periplasm | Glycylphenylalanine [extracellular space] <=> Glycylphenylalanine [periplasm] | several | - | - | -
Glycyl-L-phenylalanine transport via ABC system, periplasmatic | ATP [cytosol] + Glycylphenylalanine [periplasm] + H2O [cytosol] => ADP [cytosol] + Glycylphenylalanine [cytosol] + H+ [cytosol] + phosphate [cytosol] | several | - | - | -
Glycylproline diffusion extracellular to periplasm | Glycylproline [extracellular space] <=> Glycylproline [periplasm] | several | - | - | -
Glycyl-L-proline transport via ABC system, periplasmatic | ATP [cytosol] + Glycylproline [periplasm] + H2O [cytosol] => ADP [cytosol] + Glycylproline [cytosol] + H+ [cytosol] + phosphate [cytosol] | several | - | - | -
Glycyl-L-tyrosine diffusion extracellular to periplasm | Glycyl-L-tyrosine [extracellular space] <=> Glycyl-L-tyrosine [periplasm] | several | - | - | -
Glycyl-L-tyrosine transport via ABC system, periplasmatic | ATP [cytosol] + Glycyl-L-tyrosine [periplasm] + H2O [cytosol] => ADP [cytosol] + Glycyl-L-tyrosine [cytosol] + H+ [cytosol] + phosphate [cytosol] | several | - | - | -
Glycine diffusion extracellular to periplasm | Glycine [extracellular space] <=> Glycine [periplasm] | several | - | - | -
Glycine Reversible Transport via Proton Symport, periplasmatic | Glycine [periplasm] + H+ [periplasm] <=> Glycine [cytosol] + H+ [cytosol] | several | - | - | -
Gemfibrozil 1-O-Beta-Glucuronide diffusion extracellular to periplasm | Gemfibrozil 1-O-Beta-Glucuronide [extracellular space] <=> Gemfibrozil 1-O-Beta-Glucuronide [periplasm] | several | - | - | -
Glucuronate transport in via proton symport Gemfibrozil 1-O-Beta-Glucuronide, periplasmatic | Gemfibrozil 1-O-Beta-Glucuronide [periplasm] + H+ [periplasm] => Gemfibrozil 1-O-Beta-Glucuronide [cytosol] + H+ [cytosol] | several | - | - | -
M3 Glucuronide diffusion extracellular to periplasm | M3 Glucuronide [extracellular space] <=> M3 Glucuronide [periplasm] | several | - | - | -
Glucuronate transport in via proton symport M3 Glucuronide, periplasmatic | M3 Glucuronide [periplasm] + H+ [periplasm] => M3 Glucuronide [cytosol] + H+ [cytosol] | several | - | - | -
beta-glucuronidase reaction product export Gemfibrozil M3 (Benzoic Acid Metabolite), periplasmatic | Gemfibrozil M3 (Benzoic Acid Metabolite) [cytosol] => Gemfibrozil M3 (Benzoic Acid Metabolite) [periplasm] | several | - | - | -
Gemfibrozil M3 (Benzoic Acid Metabolite) diffusion extracellular to periplasm | Gemfibrozil M3 (Benzoic Acid Metabolite) [extracellular space] <=> Gemfibrozil M3 (Benzoic Acid Metabolite) [periplasm] | several | - | - | -
M2 Glucuronide diffusion extracellular to periplasm | M2 Glucuronide [extracellular space] <=> M2 Glucuronide [periplasm] | several | - | - | -
Glucuronate transport in via proton symport M2 Glucuronide, periplasmatic | M2 Glucuronide [periplasm] + H+ [periplasm] => M2 Glucuronide [cytosol] + H+ [cytosol] | several | - | - | -
beta-glucuronidase reaction product export Gemfibrozil M2 (Benzyl Alcohol Metabolite), periplasmatic | Gemfibrozil M2 (Benzyl Alcohol Metabolite) [cytosol] => Gemfibrozil M2 (Benzyl Alcohol Metabolite) [periplasm] | several | - | - | -
Gemfibrozil M2 (Benzyl Alcohol Metabolite) diffusion extracellular to periplasm | Gemfibrozil M2 (Benzyl Alcohol Metabolite) [extracellular space] <=> Gemfibrozil M2 (Benzyl Alcohol Metabolite) [periplasm] | several | - | - | -
M1 Glucuronide diffusion extracellular to periplasm | M1 Glucuronide [extracellular space] <=> M1 Glucuronide [periplasm] | several | - | - | -
Glucuronate transport in via proton symport M1 Glucuronide, periplasmatic | M1 Glucuronide [periplasm] + H+ [periplasm] => M1 Glucuronide [cytosol] + H+ [cytosol] | several | - | - | -
beta-glucuronidase reaction product export Gemfibrozil M1 (4-Ring Hydroxylated Metabolite), periplasmatic | Gemfibrozil M1 (4-Ring Hydroxylated Metabolite) [cytosol] => Gemfibrozil M1 (4-Ring Hydroxylated Metabolite) [periplasm] | several | - | - | -
Gemfibrozil M1 (4-Ring Hydroxylated Metabolite) diffusion extracellular to periplasm | Gemfibrozil M1 (4-Ring Hydroxylated Metabolite) [extracellular space] <=> Gemfibrozil M1 (4-Ring Hydroxylated Metabolite) [periplasm] | several | - | - | -
beta-glucuronidase reaction product export Gemfibrozil, periplasmatic | Gemfibrozil [cytosol] => Gemfibrozil [periplasm] | several | - | - | -
Gemfibrozil diffusion extracellular to periplasm | Gemfibrozil [extracellular space] <=> Gemfibrozil [periplasm] | several | - | - | -
Guanosine diffusion extracellular to periplasm | Guanosine [extracellular space] <=> Guanosine [periplasm] | several | - | - | -
Guanosine Transport in via Proton Symport Reversible, periplasmatic | Guanosine [periplasm] + H+ [periplasm] <=> Guanosine [cytosol] + H+ [cytosol] | several | - | - | -
glucuronide-thiomethyl-acetaminophen conjugate diffusion extracellular to periplasm | glucuronide-thiomethyl-acetaminophen conjugate [extracellular space] <=> glucuronide-thiomethyl-acetaminophen conjugate [periplasm] | several | - | - | -
Glucuronate transport in via proton symport glucuronide-thiomethyl-acetaminophen conjugate, periplasmatic | glucuronide-thiomethyl-acetaminophen conjugate [periplasm] + H+ [periplasm] => glucuronide-thiomethyl-acetaminophen conjugate [cytosol] + H+ [cytosol] | several | - | - | -
Water diffusion extracellular to periplasm | H2O [extracellular space] <=> H2O [periplasm] | several | - | - | -
H2O Transport via Diffusion, periplasmatic | H2O [periplasm] <=> H2O [cytosol] | several | - | - | -
hydrogen transport, periplasmatic | Hydrogen [cytosol] <=> Hydrogen [periplasm] | several | - | - | -
Hydrogen diffusion extracellular to periplasm | Hydrogen [extracellular space] <=> Hydrogen [periplasm] | several | - | - | -
Hexadecanoate (n-C16:0) diffusion extracellular to periplasm | Hexadecanoate (n-C16:0) [extracellular space] <=> Hexadecanoate (n-C16:0) [periplasm] | several | - | - | -
Hexadecanoate transport via proton symport, periplasmatic | H+ [periplasm] + Hexadecanoate (n-C16:0) [periplasm] => H+ [cytosol] + Hexadecanoate (n-C16:0) [cytosol] | several | - | - | -
hexanesulfonate diffusion extracellular to periplasm | hexanesulfonate [extracellular space] <=> hexanesulfonate [periplasm] | several | - | - | -
hexanesulfonate transport via ABC system, periplasmatic | ATP [cytosol] + H2O [cytosol] + hexanesulfonate [periplasm] => ADP [cytosol] + H+ [cytosol] + hexanesulfonate [cytosol] + phosphate [cytosol] | several | - | - | -
Mercury (Hg+2) ABC transporter, periplasmatic | ATP [cytosol] + H2O [cytosol] + Hg2+ [cytosol] => ADP [cytosol] + H+ [cytosol] + Hg2+ [periplasm] + phosphate [cytosol] | several | - | - | -
Hg2+ diffusion extracellular to periplasm | Hg2+ [extracellular space] <=> Hg2+ [periplasm] | several | - | - | -
L-histidine diffusion extracellular to periplasm | L-histidine [extracellular space] <=> L-histidine [periplasm] | several | - | - | -
Transport of L-Histidine by Y+ Transporter, periplasmatic | L-histidine [cytosol] <=> L-histidine [periplasm] | several | - | - | -
L-histidine transport via ABC system, periplasmatic | ATP [cytosol] + H2O [cytosol] + L-histidine [periplasm] => ADP [cytosol] + H+ [cytosol] + L-histidine [cytosol] + phosphate [cytosol] | several | 3.6.3.21 | - | -
L histidine transport in via proton symport, periplasmatic | H+ [periplasm] + L-histidine [periplasm] => H+ [cytosol] + L-histidine [cytosol] | several | - | - | -
Hesperetin 3,7-Diglucuronide diffusion extracellular to periplasm | Hesperetin 3,7-Diglucuronide [extracellular space] <=> Hesperetin 3,7-Diglucuronide [periplasm] | several | - | - | -
Glucuronate transport in via proton symport Hesperetin 3 7-Diglucuronide, periplasmatic | H+ [periplasm] + Hesperetin 3,7-Diglucuronide [periplasm] => H+ [cytosol] + Hesperetin 3,7-Diglucuronide [cytosol] | several | - | - | -
Hesperetin 3-O-Glucuronide 7-Sulfate diffusion extracellular to periplasm | Hesperetin 3-O-Glucuronide 7-Sulfate [extracellular space] <=> Hesperetin 3-O-Glucuronide 7-Sulfate [periplasm] | several | - | - | -
Glucuronate transport in via proton symport Hesperetin 3-O-Glucuronide 7-Sulfate, periplasmatic | H+ [periplasm] + Hesperetin 3-O-Glucuronide 7-Sulfate [periplasm] => H+ [cytosol] + Hesperetin 3-O-Glucuronide 7-Sulfate [cytosol] | several | - | - | -
Hesperetin 3-O-Glucuronide (Aglycone Of Hesperidin) diffusion extracellular to periplasm | Hesperetin 3-O-Glucuronide (Aglycone Of Hesperidin) [extracellular space] <=> Hesperetin 3-O-Glucuronide (Aglycone Of Hesperidin) [periplasm] | several | - | - | -
Glucuronate transport in via proton symport Hesperetin 3-O-Glucuronide (Aglycone Of Hesperidin), periplasmatic | H+ [periplasm] + Hesperetin 3-O-Glucuronide (Aglycone Of Hesperidin) [periplasm] => H+ [cytosol] + Hesperetin 3-O-Glucuronide (Aglycone Of Hesperidin) [cytosol] | several | - | - | -
beta-glucuronidase reaction product export Hesperetin 3-O-Glucuronide (Aglycone Of Hesperidin), periplasmatic | Hesperetin 3-O-Glucuronide (Aglycone Of Hesperidin) [cytosol] => Hesperetin 3-O-Glucuronide (Aglycone Of Hesperidin) [periplasm] | several | - | - | -
beta-glucuronidase reaction product export Hesperetin 3-O-Sulfate, periplasmatic | Hesperetin 3-O-Sulfate [cytosol] => Hesperetin 3-O-Sulfate [periplasm] | several | - | - | -
Hesperetin 3-O-Sulfate diffusion extracellular to periplasm | Hesperetin 3-O-Sulfate [extracellular space] <=> Hesperetin 3-O-Sulfate [periplasm] | several | - | - | -
Hesperetin 7-O-Glucuronide 3-Sulfate diffusion extracellular to periplasm | Hesperetin 7-O-Glucuronide 3-Sulfate [extracellular space] <=> Hesperetin 7-O-Glucuronide 3-Sulfate [periplasm] | several | - | - | -
Glucuronate transport in via proton symport Hesperetin 7-O-Glucuronide 3-Sulfate, periplasmatic | H+ [periplasm] + Hesperetin 7-O-Glucuronide 3-Sulfate [periplasm] => H+ [cytosol] + Hesperetin 7-O-Glucuronide 3-Sulfate [cytosol] | several | - | - | -
Hesperetin 7-O-Glucuronide (Aglycone Of Hesperidin) diffusion extracellular to periplasm | Hesperetin 7-O-Glucuronide (Aglycone Of Hesperidin) [extracellular space] <=> Hesperetin 7-O-Glucuronide (Aglycone Of Hesperidin) [periplasm] | several | - | - | -
Glucuronate transport in via proton symport Hesperetin 7-O-Glucuronide (Aglycone Of Hesperidin), periplasmatic | H+ [periplasm] + Hesperetin 7-O-Glucuronide (Aglycone Of Hesperidin) [periplasm] => H+ [cytosol] + Hesperetin 7-O-Glucuronide (Aglycone Of Hesperidin) [cytosol] | several | - | - | -
beta-glucuronidase reaction product export Hesperetin 7-O-Glucuronide (Aglycone Of Hesperidin), periplasmatic | Hesperetin 7-O-Glucuronide (Aglycone Of Hesperidin) [cytosol] => Hesperetin 7-O-Glucuronide (Aglycone Of Hesperidin) [periplasm] | several | - | - | -
beta-glucuronidase reaction product export Hesperetin 7-O-Sulfate, periplasmatic | Hesperetin 7-O-Sulfate [cytosol] => Hesperetin 7-O-Sulfate [periplasm] | several | - | - | -
Hesperetin 7-O-Sulfate diffusion extracellular to periplasm | Hesperetin 7-O-Sulfate [extracellular space] <=> Hesperetin 7-O-Sulfate [periplasm] | several | - | - | -
beta-glucuronidase reaction product export Hesperetin, periplasmatic | Hesperetin [cytosol] => Hesperetin [periplasm] | several | - | - | -
Hesperetin diffusion extracellular to periplasm | Hesperetin [extracellular space] <=> Hesperetin [periplasm] | several | - | - | -
Hypoxanthine diffusion extracellular to periplasm | Hypoxanthine [extracellular space] <=> Hypoxanthine [periplasm] | several | - | - | -
Hypoxanthine transport irreversible, periplasmatic | Hypoxanthine [periplasm] => Hypoxanthine [cytosol] | several | - | - | -
proton diffusion extracellular to periplasm | H+ [extracellular space] <=> H+ [periplasm] | several | - | - | -
ibuprofen acyl glucuronide diffusion extracellular to periplasm | ibuprofen acyl glucuronide [extracellular space] <=> ibuprofen acyl glucuronide [periplasm] | several | - | - | -
Glucuronate transport in via proton symport ibuprofen acyl glucuronide, periplasmatic | H+ [periplasm] + ibuprofen acyl glucuronide [periplasm] => H+ [cytosol] + ibuprofen acyl glucuronide [cytosol] | several | - | - | -
beta-glucuronidase reaction product export ibuprofen-S, periplasmatic | ibuprofen-S [cytosol] => ibuprofen-S [periplasm] | several | - | - | -
ibuprofen-S diffusion extracellular to periplasm | ibuprofen-S [extracellular space] <=> ibuprofen-S [periplasm] | several | - | - | -
L-Idonate diffusion extracellular to periplasm | L-Idonate [extracellular space] <=> L-Idonate [periplasm] | several | - | - | -
L-idonate transport via proton symport, reversible, periplasmatic | H+ [periplasm] + L-Idonate [periplasm] <=> H+ [cytosol] + L-Idonate [cytosol] | several | 3.6.3 | - | -
L-isoleucine diffusion extracellular to periplasm | L-isoleucine [extracellular space] <=> L-isoleucine [periplasm] | several | - | - | -
L-isoleucine transport via ABC system, periplasmatic | ATP [cytosol] + H2O [cytosol] + L-isoleucine [periplasm] => ADP [cytosol] + H+ [cytosol] + L-isoleucine [cytosol] + phosphate [cytosol] | several | - | - | -
L-isoleucine reversible transport via proton symport, periplasmatic | H+ [periplasm] + L-isoleucine [periplasm] <=> H+ [cytosol] + L-isoleucine [cytosol] | several | - | - | -
Indomethacin Glucuronide diffusion extracellular to periplasm | Indomethacin Glucuronide [extracellular space] <=> Indomethacin Glucuronide [periplasm] | several | - | - | -
Glucuronate transport in via proton symport Indomethacin Glucuronide, periplasmatic | H+ [periplasm] + Indomethacin Glucuronide [periplasm] => H+ [cytosol] + Indomethacin Glucuronide [cytosol] | several | - | - | -
beta-glucuronidase reaction product export Indomethacin, periplasmatic | Indomethacin [cytosol] => Indomethacin [periplasm] | several | - | - | -
Indomethacin diffusion extracellular to periplasm | Indomethacin [extracellular space] <=> Indomethacin [periplasm] | several | - | - | -
indole-3-acetate diffusion extracellular to periplasm | indole-3-acetate [extracellular space] <=> indole-3-acetate [periplasm] | several | - | - | -
Indole-3-acetate transport in via proton symport reversible, periplasmatic | H+ [periplasm] + indole-3-acetate [periplasm] <=> H+ [cytosol] + indole-3-acetate [cytosol] | several | - | - | -
Indole diffusion extracellular to periplasm | Indole [extracellular space] <=> Indole [periplasm] | several | - | - | -
Indole transport via proton symport, reversible, periplasmatic | H+ [periplasm] + Indole [periplasm] <=> H+ [cytosol] + Indole [cytosol] | several | - | - | -
Inosine diffusion extracellular to periplasm | Inosine [extracellular space] <=> Inosine [periplasm] | several | - | - | -
Inosine Transport in via Proton Symport, Reversible, periplasmatic | H+ [periplasm] + Inosine [periplasm] <=> H+ [cytosol] + Inosine [cytosol] | several | - | - | -
Indanyl Glucuronide M1 diffusion extracellular to periplasm | Indanyl Glucuronide M1 [extracellular space] <=> Indanyl Glucuronide M1 [periplasm] | several | - | - | -
Glucuronate transport in via proton symport Indanyl Glucuronide M1, periplasmatic | H+ [periplasm] + Indanyl Glucuronide M1 [periplasm] => H+ [cytosol] + Indanyl Glucuronide M1 [cytosol] | several | - | - | -
beta-glucuronidase reaction product export Indinavir, periplasmatic | Indinavir [cytosol] => Indinavir [periplasm] | several | - | - | -
Indinavir diffusion extracellular to periplasm | Indinavir [extracellular space] <=> Indinavir [periplasm] | several | - | - | -
Isethionic acid diffusion extracellular to periplasm | Isethionic acid [extracellular space] <=> Isethionic acid [periplasm] | several | - | - | -
isethionate transport via ABC system, periplasmatic | ATP [cytosol] + H2O [cytosol] + Isethionic acid [periplasm] => ADP [cytosol] + H+ [cytosol] + Isethionic acid [cytosol] + phosphate [cytosol] | several | - | - | -
Isoniazid diffusion extracellular to periplasm | Isoniazid [extracellular space] <=> Isoniazid [periplasm] | several | - | - | -
Isoniazid permease, periplasmatic | Isoniazid [periplasm] <=> Isoniazid [cytosol] | several | - | - | -
Isosorbide 5-Mononitrate 2-Beta-D-Glucuronide diffusion extracellular to periplasm | Isosorbide 5-Mononitrate 2-Beta-D-Glucuronide [extracellular space] <=> Isosorbide 5-Mononitrate 2-Beta-D-Glucuronide [periplasm] | several | - | - | -
Glucuronate transport in via proton symport Isosorbide 5-Mononitrate 2-Beta-D-Glucuronide, periplasmatic | H+ [periplasm] + Isosorbide 5-Mononitrate 2-Beta-D-Glucuronide [periplasm] => H+ [cytosol] + Isosorbide 5-Mononitrate 2-Beta-D-Glucuronide [cytosol] | several | - | - | -
beta-glucuronidase reaction product export Isosorbide 5-Mononitrate, periplasmatic | Isosorbide 5-Mononitrate [cytosol] => Isosorbide 5-Mononitrate [periplasm] | several | - | - | -
Isosorbide 5-Mononitrate  diffusion extracellular to periplasm | Isosorbide 5-Mononitrate [extracellular space] <=> Isosorbide 5-Mononitrate [periplasm] | several | - | - | -
Ketoprofen Glucuronide diffusion extracellular to periplasm | Ketoprofen Glucuronide [extracellular space] <=> Ketoprofen Glucuronide [periplasm] | several | - | - | -
Glucuronate transport in via proton symport Ketoprofen Glucuronide, periplasmatic | H+ [periplasm] + Ketoprofen Glucuronide [periplasm] => H+ [cytosol] + Ketoprofen Glucuronide [cytosol] | several | - | - | -
beta-glucuronidase reaction product export Ketoprofen (2-(3-Benzoylphenyl)Propionic Acid), periplasmatic | Ketoprofen (2-(3-Benzoylphenyl)Propionic Acid) [cytosol] => Ketoprofen (2-(3-Benzoylphenyl)Propionic Acid) [periplasm] | several | - | - | -
Ketoprofen (2-(3-Benzoylphenyl)Propionic Acid) diffusion extracellular to periplasm | Ketoprofen (2-(3-Benzoylphenyl)Propionic Acid) [extracellular space] <=> Ketoprofen (2-(3-Benzoylphenyl)Propionic Acid) [periplasm] | several | - | - | -
potassium diffusion extracellular to periplasm | potassium [extracellular space] <=> potassium [periplasm] | several | - | - | -
potassium transport via uniport reversible (facilitated diffusion), periplasmatic | potassium [periplasm] <=> potassium [cytosol] | several | - | - | -
potassium proton antiporter irreversible, periplasmatic | H+ [periplasm] + potassium [cytosol] => H+ [cytosol] + potassium [periplasm] | several | - | - | -
Lactulose diffusion extracellular to periplasm | Lactulose [extracellular space] <=> Lactulose [periplasm] | several | - | - | -
Lactulose transport via proton symport, periplasmatic | H+ [periplasm] + Lactulose [periplasm] <=> H+ [cytosol] + Lactulose [cytosol] | several | - | - | -
D-lactate diffusion extracellular to periplasm | D-lactate [extracellular space] <=> D-lactate [periplasm] | several | - | - | -
D-Lactate Transport via Proton Symport, periplasmatic | H+ [periplasm] + D-lactate [periplasm] <=> H+ [cytosol] + D-lactate [cytosol] | several | - | - | -
L-lactate diffusion extracellular to periplasm | L-lactate [extracellular space] <=> L-lactate [periplasm] | several | - | - | -
L-Lactate Reversible Transport via Proton Symport, periplasmatic | H+ [periplasm] + L-lactate [periplasm] <=> H+ [cytosol] + L-lactate [cytosol] | several | - | - | -
Lactose diffusion extracellular to periplasm | Lactose [extracellular space] <=> Lactose [periplasm] | several | - | - | -
lactose transport via ABC system (import), periplasmatic | ATP [cytosol] + H2O [cytosol] + Lactose [periplasm] => ADP [cytosol] + H+ [cytosol] + Lactose [cytosol] + phosphate [cytosol] | several | - | - | -
Lactose transport via proton symport, periplasmatic | H+ [periplasm] + Lactose [periplasm] <=> H+ [cytosol] + Lactose [cytosol] | several | - | - | -
L-cysteate(1-) diffusion extracellular to periplasm | L-cysteate(1-) [extracellular space] <=> L-cysteate(1-) [periplasm] | several | - | - | -
L-cysteate transport via ABC system, periplasmatic | L-cysteate(1-) [periplasm] + ATP [cytosol] + H2O [cytosol] => L-cysteate(1-) [cytosol] + ADP [cytosol] + H+ [cytosol] + phosphate [cytosol] | several | - | - | -
L-leucine diffusion extracellular to periplasm | L-leucine [extracellular space] <=> L-leucine [periplasm] | several | - | - | -
L-leucine transport via ABC system, periplasmatic | ATP [cytosol] + H2O [cytosol] + L-leucine [periplasm] => ADP [cytosol] + H+ [cytosol] + L-leucine [cytosol] + phosphate [cytosol] | several | - | - | -
L-leucine reversible transport via proton symport, periplasmatic | H+ [periplasm] + L-leucine [periplasm] <=> H+ [cytosol] + L-leucine [cytosol] | several | - | - | -
beta-glucuronidase reaction product export Losartan-E3174/ losartan-M6, periplasmatic | Losartan-E3174/ losartan-M6 [cytosol] => Losartan-E3174/ losartan-M6 [periplasm] | several | - | - | -
Losartan-E3174/ losartan-M6 diffusion extracellular to periplasm | Losartan-E3174/ losartan-M6 [extracellular space] <=> Losartan-E3174/ losartan-M6 [periplasm] | several | - | - | -
Losartan-N1-glucuronide diffusion extracellular to periplasm | Losartan-N1-glucuronide [extracellular space] <=> Losartan-N1-glucuronide [periplasm] | several | - | - | -
Glucuronate transport in via proton symport Losartan-N1-glucuronide, periplasmatic | H+ [periplasm] + Losartan-N1-glucuronide [periplasm] => H+ [cytosol] + Losartan-N1-glucuronide [cytosol] | several | - | - | -
Losartan-M4 (glucuronide derivative) diffusion extracellular to periplasm | Losartan-M4 (glucuronide derivative) [extracellular space] <=> Losartan-M4 (glucuronide derivative) [periplasm] | several | - | - | -
Glucuronate transport in via proton symport Losartan-M4 (glucuronide derivative), periplasmatic | H+ [periplasm] + Losartan-M4 (glucuronide derivative) [periplasm] => H+ [cytosol] + Losartan-M4 (glucuronide derivative) [cytosol] | several | - | - | -
Losartan-N2-glucuronide / Losartan-M7 diffusion extracellular to periplasm | Losartan-N2-glucuronide / Losartan-M7 [extracellular space] <=> Losartan-N2-glucuronide / Losartan-M7 [periplasm] | several | - | - | -
Glucuronate transport in via proton symport Losartan-N2-glucuronide / Losartan-M7, periplasmatic | H+ [periplasm] + Losartan-N2-glucuronide / Losartan-M7 [periplasm] => H+ [cytosol] + Losartan-N2-glucuronide / Losartan-M7 [cytosol] | several | - | - | -
beta-glucuronidase reaction product export Losartan, periplasmatic | Losartan [cytosol] => Losartan [periplasm] | several | - | - | -
Losartan diffusion extracellular to periplasm | Losartan [extracellular space] <=> Losartan [periplasm] | several | - | - | -
L-lysine diffusion extracellular to periplasm | L-lysine [extracellular space] <=> L-lysine [periplasm] | several | - | - | -
Maltohexaose diffusion extracellular to periplasm | Maltohexaose [extracellular space] <=> Maltohexaose [periplasm] | several | - | - | -
maltohexaose transport via ABC system, periplasmatic | ATP [cytosol] + H2O [cytosol] + Maltohexaose [periplasm] => ADP [cytosol] + H+ [cytosol] + Maltohexaose [cytosol] + phosphate [cytosol] | several | - | - | -
maltotriose diffusion extracellular to periplasm | maltotriose [extracellular space] <=> maltotriose [periplasm] | several | - | - | -
Maltotriose transport via ABC system, periplasmatic | ATP [cytosol] + H2O [cytosol] + maltotriose [periplasm] => ADP [cytosol] + H+ [cytosol] + maltotriose [cytosol] + phosphate [cytosol] | several | 3.6.3 | - | -
Maltose diffusion extracellular to periplasm | Maltose [extracellular space] <=> Maltose [periplasm] | several | - | - | -
maltose transport via ABC system, periplasmatic | ATP [cytosol] + H2O [cytosol] + Maltose [periplasm] => ADP [cytosol] + H+ [cytosol] + Maltose [cytosol] + phosphate [cytosol] | several | 3.6.3.19 | - | -
maltose transport via PEP:Pyr PTS, periplasmatic | Maltose [periplasm] + Phosphoenolpyruvate [cytosol] => Maltose 6-phosphate [cytosol] + Pyruvate [cytosol] | several | - | - | -
(S)-malate(2-) diffusion extracellular to periplasm | L-malate [extracellular space] <=> L-malate [periplasm] | several | - | - | -
Malate transport via proton symport (2 H), periplasmatic | 2 H+ [periplasm] + L-malate [periplasm] => 2 H+ [cytosol] + L-malate [cytosol] | several | - | - | -
D-Mannose 6-phosphate diffusion extracellular to periplasm | D-Mannose 6-phosphate [extracellular space] <=> D-Mannose 6-phosphate [periplasm] | several | - | - | -
Mannose-6-phosphate transport via phosphate antiport, periplasmatic | D-Mannose 6-phosphate [periplasm] + 2 phosphate [cytosol] => D-Mannose 6-phosphate [cytosol] + 2 phosphate [periplasm] | several | - | - | -
mannotriose (beta-1,4) diffusion extracellular to periplasm | mannotriose (beta-1,4) [extracellular space] <=> mannotriose (beta-1,4) [periplasm] | several | - | - | -
mannotriose transport via ABC transporter, periplasmatic | ATP [cytosol] + H2O [cytosol] + mannotriose (beta-1,4) [periplasm] => ADP [cytosol] + H+ [cytosol] + mannotriose (beta-1,4) [cytosol] + phosphate [cytosol] | several | - | - | -
D-Mannose diffusion extracellular to periplasm | D-Mannose [extracellular space] <=> D-Mannose [periplasm] | several | - | - | -
mannose transport via ABC transporter, periplasmatic | ATP [cytosol] + H2O [cytosol] + D-Mannose [periplasm] => ADP [cytosol] + H+ [cytosol] + D-Mannose [cytosol] + phosphate [cytosol] | several | - | - | -
D-mannose transport via PEP:Pyr PTS, periplasmatic | D-Mannose [periplasm] + Phosphoenolpyruvate [cytosol] => D-Mannose 6-phosphate [cytosol] + Pyruvate [cytosol] | several | - | - | -
Midazolam-Glucuronide diffusion extracellular to periplasm | Midazolam-Glucuronide [extracellular space] <=> Midazolam-Glucuronide [periplasm] | several | - | - | -
Glucuronate transport in via proton symport Midazolam-glucuronide, periplasmatic | H+ [periplasm] + Midazolam-Glucuronide [periplasm] => H+ [cytosol] + Midazolam-Glucuronide [cytosol] | several | - | - | -
Midazolam Glucuronide diffusion extracellular to periplasm | Midazolam Glucuronide [extracellular space] <=> Midazolam Glucuronide [periplasm] | several | - | - | -
Glucuronate transport in via proton symport Midazolam Glucuronide, periplasmatic | H+ [periplasm] + Midazolam Glucuronide [periplasm] => H+ [cytosol] + Midazolam Glucuronide [cytosol] | several | - | - | -
beta-glucuronidase reaction product export Midazolam, periplasmatic | Midazolam [cytosol] => Midazolam [periplasm] | several | - | - | -
Midazolam diffusion extracellular to periplasm | Midazolam [extracellular space] <=> Midazolam [periplasm] | several | - | - | -
methanol diffusion extracellular to periplasm | methanol [extracellular space] <=> methanol [periplasm] | several | - | - | -
Methanol Diffusion, periplasmatic | methanol [periplasm] <=> methanol [cytosol] | several | - | - | -
L-methionyl-L-alanine diffusion extracellular to periplasm | L-methionyl-L-alanine [extracellular space] <=> L-methionyl-L-alanine [periplasm] | several | - | - | -
L-methionyl-L-alanine transport via ABC system, periplasmatic | ATP [cytosol] + H2O [cytosol] + L-methionyl-L-alanine [periplasm] => ADP [cytosol] + H+ [cytosol] + L-methionyl-L-alanine [cytosol] + phosphate [cytosol] | several | - | - | -
L-methionine-R-sulfoxide diffusion extracellular to periplasm | L-methionine-R-sulfoxide [extracellular space] <=> L-methionine-R-sulfoxide [periplasm] | several | - | - | -
L-methionine R-oxide transport via ABC system, periplasmatic | ATP [cytosol] + H2O [cytosol] + L-methionine-R-sulfoxide [periplasm] => ADP [cytosol] + H+ [cytosol] + L-methionine-R-sulfoxide [cytosol] + phosphate [cytosol] | several | - | - | -
L-Methionine Sulfoxide diffusion extracellular to periplasm | L-Methionine Sulfoxide [extracellular space] <=> L-Methionine Sulfoxide [periplasm] | several | - | - | -
L-methionine S-oxide transport via ABC system, periplasmatic | ATP [cytosol] + H2O [cytosol] + L-Methionine Sulfoxide [periplasm] => ADP [cytosol] + H+ [cytosol] + L-Methionine Sulfoxide [cytosol] + phosphate [cytosol] | several | - | - | -
D-Methionine diffusion extracellular to periplasm | D-Methionine [extracellular space] <=> D-Methionine [periplasm] | several | - | - | -
D-methionine transport via ABC system, periplasmatic | ATP [cytosol] + H2O [cytosol] + D-Methionine [periplasm] => ADP [cytosol] + H+ [cytosol] + D-Methionine [cytosol] + phosphate [cytosol] | several | - | - | -
L-methionine diffusion extracellular to periplasm | L-methionine [extracellular space] <=> L-methionine [periplasm] | several | - | - | -
L-methionine transport via ABC system, periplasmatic | ATP [cytosol] + H2O [cytosol] + L-methionine [periplasm] => ADP [cytosol] + H+ [cytosol] + L-methionine [cytosol] + phosphate [cytosol] | several | - | - | -
magnesium diffusion extracellular to periplasm | magnesium [extracellular space] <=> magnesium [periplasm] | several | - | - | -
magnesium transport via ABC system, periplasmatic | ATP [cytosol] + H2O [cytosol] + magnesium [periplasm] => ADP [cytosol] + H+ [cytosol] + magnesium [cytosol] + phosphate [cytosol] | several | - | - | -
magnesium transport in/out via permease (no H+), periplasmatic | magnesium [cytosol] <=> magnesium [periplasm] | several | - | - | -
Misonidazole Glucuronide diffusion extracellular to periplasm | Misonidazole Glucuronide [extracellular space] <=> Misonidazole Glucuronide [periplasm] | several | - | - | -
Glucuronate transport in via proton symport Misonidazole Glucuronide, periplasmatic | H+ [periplasm] + Misonidazole Glucuronide [periplasm] => H+ [cytosol] + Misonidazole Glucuronide [cytosol] | several | - | - | -
beta-glucuronidase reaction product export Misonidazole, periplasmatic | Misonidazole [cytosol] => Misonidazole [periplasm] | several | - | - | -
Misonidazole diffusion extracellular to periplasm | Misonidazole [extracellular space] <=> Misonidazole [periplasm] | several | - | - | -
Menaquinone Secretion/ Uptake (Menaquinone 8), periplasmatic | Menaquinone 8 [cytosol] <=> Menaquinone 8 [periplasm] | several | - | - | -
Menaquinone 8 diffusion extracellular to periplasm | Menaquinone 8 [extracellular space] <=> Menaquinone 8 [periplasm] | several | - | - | -
Mn2+ diffusion extracellular to periplasm | Mn2+ [extracellular space] <=> Mn2+ [periplasm] | several | - | - | -

Subsystem: Transport, periplasmatic